Pathway: Pyrimidine metabolism - Bradyrhizobium sp. SK17
KEGG pathway brk00240
Organism: Bradyrhizobium sp. SK17 (Prokaryotes > Bacteria > Alphaproteobacteria > Bradyrhizobium)
Genes are placed on KEGG's reference pathway by orthology. The organism may not use every step.
Class: Metabolism > Nucleotide metabolism

Pyrimidine deoxyribonucleotide biosynthesis, UDP => dTTP (module M00938, complete in this genome):
1. UDP => dUDP. dUDP + Thioredoxin disulfide + H2O <=> Thioredoxin + UDP (R02018, EC 1.17.4.1). Catalysed by ribonucleoside-diphosphate reductase alpha chain: CWS35_13430, CWS35_22925; ribonucleoside-diphosphate reductase beta chain: CWS35_13435.
2. dUDP <=> dUTP. ATP + dUDP <=> ADP + dUTP (R02331, EC 2.7.4.6). Catalysed by nucleoside-diphosphate kinase: CWS35_22355.
3. dUTP => dUMP. dUTP + H2O <=> dUMP + Diphosphate (R02100, EC 3.6.1.23). Catalysed by dUTP diphosphatase: CWS35_05530.
4. dUMP => dTMP. dUMP + 5,10-Methylenetetrahydrofolate <=> Dihydrofolate + dTMP (R02101, EC 2.1.1.45). Catalysed by thymidylate synthase: CWS35_33205.
5. dTMP => dTDP. ATP + dTMP <=> ADP + dTDP (R02094, EC 2.7.4.9). Catalysed by dTMP kinase: CWS35_24745.
6. dTDP <=> dTTP. ATP + dTDP <=> ADP + dTTP (R02093, EC 2.7.4.6). Catalysed by nucleoside-diphosphate kinase: CWS35_22355.

Pyrimidine ribonucleotide biosynthesis, UMP => UDP/UTP,CDP/CTP (module M00052, complete in this genome):
1. UMP <=> UDP. ATP + UMP <=> ADP + UDP (R00158, EC 2.7.4.22). Catalysed by uridylate kinase: CWS35_25890.
2. UDP <=> UTP. ATP + UDP <=> ADP + UTP (R00156, EC 2.7.4.6). Catalysed by nucleoside-diphosphate kinase: CWS35_22355.
3. UTP => CTP. ATP + UTP + Ammonia <=> ADP + Orthophosphate + CTP (R00571, EC 6.3.4.2). Catalysed by CTP synthase: CWS35_25670. Alternatively: ATP + UTP + L-Glutamine + H2O <=> ADP + Orthophosphate + CTP + L-Glutamate (R00573, EC 6.3.4.2). Catalysed by CTP synthase: CWS35_25670.
4. CTP <=> CDP. ATP + CDP <=> ADP + CTP (R00570, EC 2.7.4.6). Catalysed by nucleoside-diphosphate kinase: CWS35_22355.

Deoxyribonucleotide biosynthesis, ADP/GDP/CDP/UDP => dATP/dGTP/dCTP/dUTP (module M00053, complete in this genome):
1. ADP => dADP. dADP + Thioredoxin disulfide + H2O <=> Thioredoxin + ADP (R02017, EC 1.17.4.1). Catalysed by ribonucleoside-diphosphate reductase alpha chain: CWS35_13430, CWS35_22925; ribonucleoside-diphosphate reductase beta chain: CWS35_13435.
2. dADP => dATP. ATP + dADP <=> ADP + dATP (R01137, EC 2.7.4.6). Catalysed by nucleoside-diphosphate kinase: CWS35_22355.
3. New starting compound: GDP => dGDP. dGDP + Thioredoxin disulfide + H2O <=> GDP + Thioredoxin (R02019, EC 1.17.4.1). Catalysed by ribonucleoside-diphosphate reductase alpha chain: CWS35_13430, CWS35_22925; ribonucleoside-diphosphate reductase beta chain: CWS35_13435.
4. dGDP => dGTP. ATP + dGDP <=> ADP + dGTP (R01857, EC 2.7.4.6). Catalysed by nucleoside-diphosphate kinase: CWS35_22355.
5. New starting compound: CDP => dCDP. dCDP + Thioredoxin disulfide + H2O <=> Thioredoxin + CDP (R02024, EC 1.17.4.1). Catalysed by ribonucleoside-diphosphate reductase alpha chain: CWS35_13430, CWS35_22925; ribonucleoside-diphosphate reductase beta chain: CWS35_13435.
6. dCDP <=> dCTP. ATP + dCDP <=> ADP + dCTP (R02326, EC 2.7.4.6). Catalysed by nucleoside-diphosphate kinase: CWS35_22355.
7. New starting compound: UDP => dUDP. Reaction R02018 (CWS35_13430, CWS35_22925, CWS35_13435), as in step 1 of module M00938.
8. dUDP <=> dUTP. Reaction R02331 (CWS35_22355), as in step 2 of module M00938.

De novo pyrimidine biosynthesis, glutamine (+ PRPP) => UMP (module M00051, partly present):
1. L-Glutamine => Carbamoyl phosphate. 2 ATP + L-Glutamine + HCO3- + H2O <=> 2 ADP + Orthophosphate + L-Glutamate + Carbamoyl phosphate (R00575, EC 6.3.5.5). Catalysed by carbamoyl-phosphate synthase large subunit: CWS35_36815; carbamoyl-phosphate synthase small subunit: CWS35_36790.
2. Carbamoyl phosphate => N-Carbamoyl-L-aspartate. Carbamoyl phosphate + L-Aspartate <=> Orthophosphate + N-Carbamoyl-L-aspartate (R01397, EC 2.1.3.2). Catalysed by aspartate carbamoyltransferase catalytic subunit: pyrB (CWS35_27085).
3. N-Carbamoyl-L-aspartate <=> (S)-Dihydroorotate. (S)-Dihydroorotate + H2O <=> N-Carbamoyl-L-aspartate (R01993, EC 3.5.2.3). Catalysed by dihydroorotase: CWS35_08105, CWS35_15300, CWS35_27090, CWS35_29800, CWS35_34020.
4. (S)-Dihydroorotate <=> Orotate. (S)-Dihydroorotate + Quinone <=> Orotate + Hydroquinone (R01868, EC 1.3.5.2). Catalysed by dihydroorotate dehydrogenase: CWS35_02630.
5. Orotate + 5-Phospho-alpha-D-ribose 1-diphosphate <=> Orotidine 5'-phosphate. Orotidine 5'-phosphate + Diphosphate <=> Orotate + 5-Phospho-alpha-D-ribose 1-diphosphate (R01870, EC 2.4.2.10). Catalysed by orotate phosphoribosyltransferase: CWS35_09955.
6. Orotidine 5'-phosphate => UMP. Orotidine 5'-phosphate <=> UMP + CO2 (R00965, EC 4.1.1.23). Catalysed by orotidine-5'-phosphate decarboxylase: CWS35_05960.

Pyrimidine degradation, uracil => beta-alanine, thymine => 3-aminoisobutanoate (module M00046, partly present):
1. Uracil <=> 5,6-Dihydrouracil. Reaction R00978 or R00977. No gene is listed for this step.
2. 5,6-Dihydrouracil <=> 3-Ureidopropionate. 5,6-Dihydrouracil + H2O <=> 3-Ureidopropionate (R02269, EC 3.5.2.2). Catalysed by dihydropyrimidinase: hydA (CWS35_21335).
3. 3-Ureidopropionate => beta-Alanine. 3-Ureidopropionate + H2O <=> beta-Alanine + CO2 + Ammonia (R00905, EC 3.5.1.6). Catalysed by beta-ureidopropionase / N-carbamoyl-L-amino-acid hydrolase: CWS35_17830, CWS35_23495.
4. New starting compound: Thymine <=> (R)-5,6-Dihydrothymine. Reaction R01415 or R11026. No gene is listed for this step.
5. (R)-5,6-Dihydrothymine <=> (R)-3-Ureidoisobutyrate. (R)-5,6-Dihydrothymine + H2O <=> (R)-3-Ureidoisobutyrate (R03055, EC 3.5.2.2). Catalysed by dihydropyrimidinase: hydA.
6. (R)-3-Ureidoisobutyrate => (R)-3-Amino-2-methylpropanoate. (R)-3-Ureidoisobutyrate + H2O <=> (R)-3-Amino-2-methylpropanoate + CO2 + Ammonia (R04666, EC 3.5.1.6). Catalysed by beta-ureidopropionase / N-carbamoyl-L-amino-acid hydrolase: CWS35_17830, CWS35_23495.

Further reactions:
- (Z)-3-Ureidoacrylate peracid => (Z)-3-Peroxyaminoacrylate. (Z)-3-Ureidoacrylate peracid + H2O <=> (Z)-3-Peroxyaminoacrylate + Carbamate (R09947, EC 3.5.1.110). Catalysed by ureidoacrylate peracid hydrolase: CWS35_28855.
- UMP => Uridine. UMP + H2O <=> Uridine + Orthophosphate (R00963, EC 3.1.3.5). Catalysed by 5'-nucleotidase: CWS35_15470; 5'/3'-nucleotidase: CWS35_23770.
- dUMP => dUDP. ATP + dUMP <=> ADP + dUDP (R02098, EC 2.7.4.9). Catalysed by dTMP kinase: CWS35_24745.
- dUMP => Deoxyuridine. dUMP + H2O <=> Deoxyuridine + Orthophosphate (R02102, EC 3.1.3.5, 3.1.3.89). Catalysed by 5'-nucleotidase: CWS35_15470; 5'/3'-nucleotidase: CWS35_23770; 5'-nucleotidase: CWS35_34035.
- dTMP => Thymidine. dTMP + H2O <=> Thymidine + Orthophosphate (R01569, EC 3.1.3.5, 3.1.3.89). Catalysed by 5'-nucleotidase: CWS35_15470; 5'/3'-nucleotidase: CWS35_23770; 5'-nucleotidase: CWS35_34035.
- dTTP => dTMP. dTTP + H2O <=> dTMP + Diphosphate (R11323, EC 3.6.1.9, 3.6.1.-). Catalysed by nucleoside triphosphate diphosphatase: CWS35_25135; nucleoside triphosphate pyrophosphatase: CWS35_06170, CWS35_10495.
- Ureidoacrylate => Aminoacrylate + Carbamate. Ureidoacrylate + H2O <=> Aminoacrylate + Carbamate (R09980, EC 3.5.1.110). Catalysed by ureidoacrylate peracid hydrolase: CWS35_28855.
- UTP => UMP. UTP + H2O <=> UMP + Diphosphate (R00662, EC 3.6.1.9, 3.6.1.-). Catalysed by nucleoside triphosphate diphosphatase: CWS35_25135; nucleoside triphosphate pyrophosphatase: CWS35_06170, CWS35_10495.
- CTP => CMP. CTP + H2O <=> CMP + Diphosphate (R00515, EC 3.6.1.9, 3.6.1.-). Catalysed by nucleoside triphosphate diphosphatase: CWS35_25135; nucleoside triphosphate pyrophosphatase: CWS35_06170, CWS35_10495.
- Cytosine => Uracil. Cytosine + H2O <=> Uracil + Ammonia (R00974, EC 3.5.4.1). Catalysed by cytosine/creatinine deaminase: CWS35_16805.
- CMP => Cytidine. CMP + H2O <=> Cytidine + Orthophosphate (R00511, EC 3.1.3.5). Catalysed by 5'-nucleotidase: CWS35_15470; 5'/3'-nucleotidase: CWS35_23770.
- CMP <=> CDP. ATP + CMP <=> ADP + CDP (R00512, EC 2.7.4.25). Catalysed by CMP/dCMP kinase: CWS35_05635.
- dCMP => Deoxycytidine. dCMP + H2O <=> Deoxycytidine + Orthophosphate (R01664, EC 3.1.3.5, 3.1.3.89). Catalysed by 5'-nucleotidase: CWS35_15470; 5'/3'-nucleotidase: CWS35_23770; 5'-nucleotidase: CWS35_34035.
- dCMP <=> dCDP. ATP + dCMP <=> ADP + dCDP (R01665, EC 2.7.4.25). Catalysed by CMP/dCMP kinase: CWS35_05635.
- 2'-Deoxy-5-hydroxymethylcytidine-5'-diphosphate => 2'-Deoxy-5-hydroxymethylcytidine-5'-triphosphate. 2'-Deoxy-5-hydroxymethylcytidine-5'-diphosphate + ATP <=> 2'-Deoxy-5-hydroxymethylcytidine-5'-triphosphate + ADP (R00139, EC 2.7.4.6). Catalysed by nucleoside-diphosphate kinase: CWS35_22355.
- dCTP => dUTP. dCTP + H2O <=> dUTP + Ammonia (R02325, EC 3.5.4.13). Catalysed by dCTP deaminase: CWS35_02845.
- 5-Methylcytosine => Thymine. 5-Methylcytosine + H2O <=> Thymine + Ammonia (R01411, EC 3.5.4.1). Catalysed by cytosine/creatinine deaminase: CWS35_16805.
- 2',3'-Cyclic UMP => 3'-UMP. 2',3'-Cyclic UMP + H2O <=> 3'-UMP (R03538, EC 3.1.4.16). Catalysed by 2',3'-cyclic-nucleotide 2'-phosphodiesterase: CWS35_11335.
- 3'-UMP => Uridine. 3'-UMP + H2O <=> Uridine + Orthophosphate (R01877, EC 3.1.3.6). Catalysed by 5'/3'-nucleotidase: CWS35_23770.
- 2',3'-Cyclic CMP => 3'-CMP. 2',3'-Cyclic CMP + H2O <=> 3'-CMP (R03929, EC 3.1.4.16). Catalysed by 2',3'-cyclic-nucleotide 2'-phosphodiesterase: CWS35_11335.
- 3'-CMP => Cytidine. 3'-CMP + H2O <=> Cytidine + Orthophosphate (R02370, EC 3.1.3.6). Catalysed by 5'/3'-nucleotidase: CWS35_23770.

Modules complete in this genome:
- Pyrimidine ribonucleotide biosynthesis, UMP => UDP/UTP,CDP/CTP (M00052)
- Deoxyribonucleotide biosynthesis, ADP/GDP/CDP/UDP => dATP/dGTP/dCTP/dUTP (M00053)
- Pyrimidine deoxyribonucleotide biosynthesis, UDP => dTTP (M00938)
